phosphopantothenate biosynthesis I in an organism or community that the file does not name
Subsystem of GCA_003269275.1 (dienerlab/2026_strain_course), a genome-scale metabolic model of an organism or community that the file does not name. It holds 6 reactions and 3 genes.

1. 2-dehydropantoate formaldehyde-lyase (3-methyl-2-oxobutanoate-forming) (rxn00905_c0), EC 2.1.2.11
   Formaldehyde + 3-Methyl-2-oxobutanoate -> 2-Dehydropantoate  (cytosol)
   Genes: QLTS01000003_1_126

2. 5,10-Methylenetetrahydrofolate:3-methyl-2-oxobutanoate hydroxymethyltransferase (rxn00912_c0), EC 2.1.2.11
   H2O + 5-10-Methylenetetrahydrofolate + 3-Methyl-2-oxobutanoate <-> Tetrahydrofolate + 2-Dehydropantoate  (cytosol)
   Genes: QLTS01000003_1_126

3. (R)-Pantoate:beta-alanine ligase (AMP-forming) (rxn01791_c0), EC 6.3.2.1
   ATP + beta-Alanine + Pantoate -> PPi + 2 H+ + AMP + PAN  (cytosol)
   Genes: QLTS01000003_1_125

4. ATP:pantothenate 4'-phosphotransferase (rxn12510_c0), EC 2.7.1.33
   ATP + PAN -> H+ + ADP + 4-phosphopantothenate  (cytosol)
   Genes: QLTS01000002_1_7

5. ATP:pantothenate 4'-phosphotransferase (rxn02128_c0), EC 2.7.1.33
   ATP + Pantetheine -> H+ + ADP + Phosphopantetheine  (cytosol)
   Genes: QLTS01000002_1_7

6. ATP:pantothenate 4'-phosphotransferase (rxn03047_c0), EC 2.7.1.33
   ATP + N-Pantothenoylcysteine -> H+ + ADP + (R)-4'-Phosphopantothenoyl-L-cysteine  (cytosol)
   Genes: QLTS01000002_1_7

Genes: QLTS01000003_1_126, QLTS01000003_1_125, QLTS01000002_1_7